One subsystem of 1316254.3 (emmamglass/Bacterial_Pathogens_GENRE_Database), a genome-scale metabolic model of Veillonella parvula HSIVP1: 13 reactions and 18 genes.
The model file names no subsystems; reactions are grouped by the subsystem or pathway that their identifiers have in BiGG, VMH, KEGG or MetaCyc, so a group may be only a fragment of its pathway.
The model names genes by KEGG entries, such as vpr:Vpar_1447. These are probably homologs, not this organism's own genes.

1. 6-Phosphogluconolactonase, EC 3.1.1.31
   6-phospho-D-glucono-1-5-lactone + H2O <=> 6-Phospho-D-gluconate + H+  (cytosol)
   Genes: vpr:Vpar_1447

2. Phosphogluconate Dehydrogenase (Decarboxylating), EC 1.1.1.351, 1.1.1.44
   NADP + 6-Phospho-D-gluconate <=> NADPH + CO2 + D-Ribulose5-phosphate  (cytosol)
   Genes: snu:SPNA45_01674 or mkr:MKOR_00050

3. 5-phosphoribose isomerase, EC 5.3.1.6
   ribose-5-phosphate <=> D-Ribulose5-phosphate  (cytosol)
   Genes: pcay:FRD00_24375 or vpr:Vpar_1094 or tte:TTE0146 or vat:B7L28_05100

4. Erythrose-4-Phosphate Epimerase, EC 5.1.3.1
   D-Ribulose5-phosphate <=> D-Xylulose5-phosphate  (cytosol)
   Genes: vpr:Vpar_0855

5. Transketolase, EC 2.2.1.1
   D-Xylulose5-phosphate + alpha-D-Ribose 5-phosphate <=> Sedoheptulose7-phosphate + Glyceraldehyde3-phosphate  (cytosol)
   Genes: vpr:Vpar_0806 or vpr:Vpar_0805

6. D-Fructose 6-phosphate:D-glyceraldehyde-3-phosphate glycolaldehyde transferase, EC 2.2.1.1
   D-Xylulose5-phosphate + D-Erythrose4-phosphate <=> 6-O-phosphonato-beta-D-fructofuranose + Glyceraldehyde3-phosphate  (cytosol)
   Genes: vpr:Vpar_0806 or vpr:Vpar_0805

7. 2-Deoxy-D-Ribose-5-Phosphate Acetaldehyde-Lyase (D-Glyceraldehyde-3-Phosphate-Forming), EC 4.1.2.4
   deoxyribose-5-phosphate <=> Acetaldehyde + Glyceraldehyde3-phosphate  (cytosol)
   Genes: vpr:Vpar_0407

8. Transaldolase, EC 2.2.1.2
   Glyceraldehyde3-phosphate + Sedoheptulose7-phosphate <=> D-fructose-6-phosphate + D-Erythrose4-phosphate  (cytosol)
   Genes: vpr:Vpar_0515

9. Ribokinase, EC 2.7.1.15
   D-Ribose + ATP <=> ADP + H+ + ribose-5-phosphate  (cytosol)
   Genes: smr:Smar_0007 or vpr:Vpar_0109

10. 5-phosphoribose pyrophosphorylase, EC 2.7.6.1
   ATP + ribose-5-phosphate <=> AMP + H+ + PRPP  (cytosol)
   Genes: vpr:Vpar_0608

11. Phosphoglucomutase, EC 5.4.2.2, 5.4.2.7
   Ribose 1-phosphate <=> alpha-D-Ribose 5-phosphate  (cytosol)
   Genes: vpr:Vpar_0773 or salx:SALLE_v1c03860 or vpr:Vpar_1545

12. 2-Deoxy-D-ribose 1-phosphate 1,5-phosphomutase, EC 5.4.2.7
   deoxyribose-1-phosphate <=> deoxyribose-5-phosphate  (cytosol)
   Genes: vpr:Vpar_0773

13. Deoxyribokinase, EC 2.7.1.15
   deoxyribose-5-phosphate + ADP + H+ <=> Thyminose + ATP  (cytosol)
   Genes: smr:Smar_0007 or vpr:Vpar_0109

Subsystem: Pentose phosphate pathway